carbon tetrachloride degradation I in an organism or community that the file does not name
Subsystem of metaCycRxns (SysBioChalmers/RAVEN), a genome-scale metabolic model of an organism or community that the file does not name. It holds 4 reactions.

1. R525-RXN
   Tetrachloromethane + O2 + 5 H+ + 6 Reduced-Putidaredoxins => Cl- + Chloroform + 6 Oxidized-Putidaredoxins + 2 H2O

2. R526-RXN
   Chloroform + A(H2) => an oxidized electron carrier + Cl- + Dichloromethane + H+

3. R527-RXN
   Dichloromethane + A(H2) => an oxidized electron carrier + Cl- + CH3Cl + H+

4. RXN-8410
   CH3Cl + A(H2) => an oxidized electron carrier + Methane + Cl- + H+